One subsystem of CS_bin_18_pep (JianfengLiu1/Biohydrogen_GEMs_iMeta), a genome-scale metabolic model of an organism or community that the file does not name: 11 reactions and 11 genes.
The model file names no subsystems; reactions are grouped by the subsystem or pathway that their identifiers have in BiGG, VMH, KEGG or MetaCyc, so a group may be only a fragment of its pathway.

1. Homoserine O trans acetylase, EC 2.3.1.31
   Acetyl-CoA + L-Homoserine -> O Acetyl L homoserine + CoA  (cytosol)
   Genes: CS_bin_18_GM000811 or (CS_bin_18_GM000811 and CS_bin_18_GM000812)

2. O acetylhomoserine  thiol  lyase, EC 2.5.1.49
   O Acetyl L homoserine + Hydrogen sulfide -> Acetate + H+ + L-Homocysteine  (cytosol)
   Genes: CS_bin_18_GM000810

3. Adenosylhomocysteinase, EC 3.3.1.1
   S-Adenosyl-L-homocysteine + H2O <-> Adenosine + L-Homocysteine  (cytosol)

4. Homocysteine S-methyltransferase, EC 2.1.1.10
   S-Adenosyl-L-methionine + L-Homocysteine -> S-Adenosyl-L-homocysteine + H+ + L-Methionine  (cytosol)
   Genes: CS_bin_18_GM000141 or CS_bin_18_GM001830

5. Methionine adenosyltransferase, EC 2.5.1.6
   ATP + H2O + L-Methionine -> S-Adenosyl-L-methionine + Phosphate + Diphosphate  (cytosol)
   Genes: CS_bin_18_GM000564

6. Methionine oxidation (spontaneous)
   Hydrogen peroxide + L-Methionine -> H2O + L-Methionine Sulfoxide  (cytosol)
   Genes: none (spontaneous)

7. L-methionine-S-oxide reductase, EC 1.8.4.13, 1.8.4.14
   L-Methionine Sulfoxide + Reduced thioredoxin -> H2O + L-Methionine + Oxidized thioredoxin  (cytosol)
   Genes: CS_bin_18_GM001612 or CS_bin_18_GM002253

8. Methionine oxidation 2 (spontaneous)
   Hydrogen peroxide + L-Methionine -> H2O + L-methionine-R-sulfoxide  (cytosol)
   Genes: none (spontaneous)

9. L-methionine-R-sulfoxide reductase, EC 1.8.4.14
   L-methionine-R-sulfoxide + Reduced thioredoxin -> H2O + L-Methionine + Oxidized thioredoxin  (cytosol)
   Genes: CS_bin_18_GM001612

10. MS_1
   L-Homocysteine + 5 Methyltetrahydropteroyltri L glutamate C25H36N8O12 <-> Tetrahydropteroyltri L glutamate C24H34N8O12 + L-Methionine  (cytosol)
   Genes: CS_bin_18_GM001453

11. Methionine synthase, EC 2.1.1.13
   5-Methyltetrahydrofolate + L-Homocysteine -> H+ + L-Methionine + 5,6,7,8-Tetrahydrofolate  (cytosol)
   Genes: CS_bin_18_GM000141 or CS_bin_18_GM001650 or CS_bin_18_GM001879

Subsystem: Methionine Metabolism